Galactose metabolism in Yarrowia lipolytica CLIB122
Subsystem of iYALi4_balanced (jdtibochab/sensitivityAnalysis), a genome-scale metabolic model of Yarrowia lipolytica CLIB122. It holds 6 reactions and 5 genes.

1. galactokinase (458)
   ATP + D-Galactose => H+ + ADP + Alpha-D-Galactose 1-phosphate  (cytosol)
   Genes: YALI0C13090g

2. galactose-1-phosphate uridylyltransferase (459)
   H+ + UTP + Alpha-D-Galactose 1-phosphate => Diphosphate + UDPgalactose  (cytosol)
   Genes: YALI0F23947g

3. UDPglucose 4-epimerase (1070)
   UDPglucose <=> UDPgalactose  (cytosol)
   Genes: YALI0E26829g

4. UDPglucose--hexose-1-phosphate uridylyltransferase (1071)
   UDPglucose + Alpha-D-Galactose 1-phosphate <=> UDPgalactose + D-Glucose 1-phosphate  (cytosol)
   Genes: YALI0F23947g

5. UTP-glucose-1-phosphate uridylyltransferase (1084)
   H+ + UTP + D-Glucose 1-phosphate <=> UDPglucose + Diphosphate  (cytosol)
   Genes: YALI0A02310g

6. sucrose hydrolyzing enxyme (1024)
   H2O + Sucrose => D-Glucose + D-Fructose  (extracellular space)
   Genes: YALI0E26719g

Genes: YALI0C13090g, YALI0F23947g, YALI0E26719g, YALI0E26829g, YALI0A02310g